# Biosynthesis of secondary metabolites - Mesoterricola silvestris (part 1 of 2)
KEGG pathway msil01110
Organism: Mesoterricola silvestris (Prokaryotes > Bacteria > Acidobacteriota > Mesoterricola)
Genes are placed on KEGG's reference pathway by orthology. The organism may not use every step.
Only part of this genome's gene assignments is listed here.
Class: Pathway map

[Valine/isoleucine biosynthesis, pyruvate => valine / 2-oxobutanoate => isoleucine (module M00019, complete in this genome)]
(1) Pyruvate <=> (S)-2-Acetolactate. (S)-2-Acetolactate + CO2 <=> 2 Pyruvate (R00226, EC 2.2.1.6). Catalysed by acetolactate synthase I/II/III large subunit: METEAL_01930, ilvB (METEAL_36610); acetolactate synthase I/III small subunit: ilvH (METEAL_36620).
(2) (S)-2-Acetolactate <=> 3-Hydroxy-3-methyl-2-oxobutanoic acid (R05071, EC 1.1.1.86). Catalysed by ketol-acid reductoisomerase: ilvC (METEAL_36630).
(3) 3-Hydroxy-3-methyl-2-oxobutanoic acid <=> (R)-2,3-Dihydroxy-3-methylbutanoate. (R)-2,3-Dihydroxy-3-methylbutanoate + NADP+ <=> 3-Hydroxy-3-methyl-2-oxobutanoic acid + NADPH + H+ (R04440, EC 1.1.1.86). Catalysed by ketol-acid reductoisomerase: ilvC.
Alternative to steps 2-3: (S)-2-Acetolactate => (R)-2,3-Dihydroxy-3-methylbutanoate. (R)-2,3-Dihydroxy-3-methylbutanoate + NADP+ <=> (S)-2-Acetolactate + NADPH + H+ (R04439, EC 1.1.1.86). Catalysed by ketol-acid reductoisomerase: ilvC.
(4) (R)-2,3-Dihydroxy-3-methylbutanoate <=> 3-Methyl-2-oxobutanoic acid. (R)-2,3-Dihydroxy-3-methylbutanoate <=> 3-Methyl-2-oxobutanoic acid + H2O (R04441, EC 4.2.1.9). Catalysed by dihydroxy-acid dehydratase: ilvD (METEAL_32690).
(5) 3-Methyl-2-oxobutanoic acid <=> L-Valine. L-Valine + 2-Oxoglutarate <=> 3-Methyl-2-oxobutanoic acid + L-Glutamate (R01214, EC 2.6.1.42). Catalysed by branched-chain amino acid aminotransferase: ilvE (METEAL_01400).
(6) New starting compound: 2-Oxobutanoate <=> (S)-2-Aceto-2-hydroxybutanoate. Pyruvate + 2-Oxobutanoate <=> (S)-2-Aceto-2-hydroxybutanoate + CO2 (R08648, EC 2.2.1.6). Catalysed by acetolactate synthase I/II/III large subunit: METEAL_01930, ilvB; acetolactate synthase I/III small subunit: ilvH.
(7) (S)-2-Aceto-2-hydroxybutanoate <=> (R)-3-Hydroxy-3-methyl-2-oxopentanoate (R05069, EC 1.1.1.86). Catalysed by ketol-acid reductoisomerase: ilvC.
(8) (R)-3-Hydroxy-3-methyl-2-oxopentanoate <=> (R)-2,3-Dihydroxy-3-methylpentanoate. (R)-2,3-Dihydroxy-3-methylpentanoate + NADP+ <=> (R)-3-Hydroxy-3-methyl-2-oxopentanoate + NADPH + H+ (R05068, EC 1.1.1.86). Catalysed by ketol-acid reductoisomerase: ilvC.
(9) (R)-2,3-Dihydroxy-3-methylpentanoate <=> (S)-3-Methyl-2-oxopentanoic acid. (R)-2,3-Dihydroxy-3-methylpentanoate <=> (S)-3-Methyl-2-oxopentanoic acid + H2O (R05070, EC 4.2.1.9). Catalysed by dihydroxy-acid dehydratase: ilvD.
(10) (S)-3-Methyl-2-oxopentanoic acid <=> L-Isoleucine. L-Isoleucine + 2-Oxoglutarate <=> (S)-3-Methyl-2-oxopentanoic acid + L-Glutamate (R02199, EC 2.6.1.42). Catalysed by branched-chain amino acid aminotransferase: ilvE.

[Tryptophan biosynthesis, chorismate => tryptophan (module M00023, complete in this genome)]
(1) Chorismate <=> Anthranilate. Chorismate + Ammonia <=> Anthranilate + Pyruvate + H2O (R00985, EC 4.1.3.27). Catalysed by anthranilate synthase component I: trpE (METEAL_24990); anthranilate synthase component II: METEAL_29320. Alternatively: Chorismate + L-Glutamine <=> Anthranilate + Pyruvate + L-Glutamate (R00986, EC 4.1.3.27). Catalysed by anthranilate synthase component I: trpE; anthranilate synthase component II: METEAL_29320.
(2) Anthranilate <=> N-(5-Phospho-D-ribosyl)anthranilate. N-(5-Phospho-D-ribosyl)anthranilate + Diphosphate <=> Anthranilate + 5-Phospho-alpha-D-ribose 1-diphosphate (R01073, EC 2.4.2.18). Catalysed by anthranilate phosphoribosyltransferase: trpD (METEAL_24960).
(3) N-(5-Phospho-D-ribosyl)anthranilate <=> 1-(2-Carboxyphenylamino)-1-deoxy-D-ribulose 5-phosphate (R03509, EC 5.3.1.24). Catalysed by phosphoribosylanthranilate isomerase: METEAL_24940, METEAL_30330.
(4) 1-(2-Carboxyphenylamino)-1-deoxy-D-ribulose 5-phosphate <=> Indoleglycerol phosphate. 1-(2-Carboxyphenylamino)-1-deoxy-D-ribulose 5-phosphate <=> Indoleglycerol phosphate + CO2 + H2O (R03508, EC 4.1.1.48). Catalysed by indole-3-glycerol phosphate synthase: trpC (METEAL_24950).
(5) Indoleglycerol phosphate <=> L-Tryptophan. L-Serine + Indoleglycerol phosphate <=> L-Tryptophan + D-Glyceraldehyde 3-phosphate + H2O (R02722, EC 4.2.1.20). Catalysed by tryptophan synthase alpha chain: trpA (METEAL_24920); tryptophan synthase beta chain: METEAL_24930.

[Threonine biosynthesis, aspartate => homoserine => threonine (module M00018, complete in this genome)]
(1) L-Aspartate <=> 4-Phospho-L-aspartate. ATP + L-Aspartate <=> ADP + 4-Phospho-L-aspartate (R00480, EC 2.7.2.4). Catalysed by aspartate kinase: METEAL_02170, lysC (METEAL_08250); bifunctional aspartokinase / homoserine dehydrogenase 1: METEAL_34070.
(2) 4-Phospho-L-aspartate <=> L-Aspartate 4-semialdehyde. L-Aspartate 4-semialdehyde + Orthophosphate + NADP+ <=> 4-Phospho-L-aspartate + NADPH + H+ (R02291, EC 1.2.1.11). Catalysed by aspartate-semialdehyde dehydrogenase: METEAL_08180.
(3) L-Aspartate 4-semialdehyde <=> L-Homoserine. L-Homoserine + NAD+ <=> L-Aspartate 4-semialdehyde + NADH + H+ (R01773, EC 1.1.1.3). Catalysed by bifunctional aspartokinase / homoserine dehydrogenase 1: METEAL_34070. Alternatively: L-Homoserine + NADP+ <=> L-Aspartate 4-semialdehyde + NADPH + H+ (R01775, EC 1.1.1.3). Catalysed by bifunctional aspartokinase / homoserine dehydrogenase 1: METEAL_34070.
(4) L-Homoserine <=> O-Phospho-L-homoserine. ATP + L-Homoserine <=> ADP + O-Phospho-L-homoserine (R01771, EC 2.7.1.39). Catalysed by homoserine kinase: thrB (METEAL_34060).
(5) O-Phospho-L-homoserine <=> L-Threonine. O-Phospho-L-homoserine + H2O <=> L-Threonine + Orthophosphate (R01466, EC 4.2.3.1). Catalysed by threonine synthase: METEAL_34050, METEAL_41050.

[Pantothenate biosynthesis, valine/L-aspartate => pantothenate (module M00119, complete in this genome)]
(1) L-Valine <=> 3-Methyl-2-oxobutanoic acid. Reaction R01214 (ilvE), as in step 5 of module M00019.
(2) 3-Methyl-2-oxobutanoic acid <=> 2-Dehydropantoate. 5,10-Methylenetetrahydrofolate + 3-Methyl-2-oxobutanoic acid + H2O <=> Tetrahydrofolate + 2-Dehydropantoate (R01226, EC 2.1.2.11). Catalysed by 3-methyl-2-oxobutanoate hydroxymethyltransferase: panB2 (METEAL_40080).
(3) 2-Dehydropantoate <=> (R)-Pantoate. (R)-Pantoate + NADP+ <=> 2-Dehydropantoate + NADPH + H+ (R02472, EC 1.1.1.169). Catalysed by 2-dehydropantoate 2-reductase: METEAL_33100.
(4) New starting compound: L-Aspartate <=> beta-Alanine. L-Aspartate <=> beta-Alanine + CO2 (R00489, EC 4.1.1.11). Catalysed by aspartate 1-decarboxylase: panD (METEAL_40060).
(5) (R)-Pantoate + beta-Alanine <=> Pantothenate. ATP + (R)-Pantoate + beta-Alanine <=> AMP + Diphosphate + Pantothenate (R02473, EC 6.3.2.1). Catalysed by pantoate--beta-alanine ligase: panC1 (METEAL_40070).

[Leucine biosynthesis, 2-oxoisovalerate => 2-oxoisocaproate (module M00432, complete in this genome)]
(1) 3-Methyl-2-oxobutanoic acid + Acetyl-CoA <=> alpha-Isopropylmalate. alpha-Isopropylmalate + CoA <=> Acetyl-CoA + 3-Methyl-2-oxobutanoic acid + H2O (R01213, EC 2.3.3.13). Catalysed by 2-isopropylmalate synthase: leuA (METEAL_36700).
(2) alpha-Isopropylmalate <=> (2R,3S)-3-Isopropylmalate. alpha-Isopropylmalate <=> 2-Isopropylmaleate + H2O (R03968, EC 4.2.1.33). Catalysed by 3-isopropylmalate/(R)-2-methylmalate dehydratase large subunit: METEAL_02240, leuC (METEAL_36680); 3-isopropylmalate/(R)-2-methylmalate dehydratase small subunit: METEAL_02250, leuD (METEAL_36670). Then: (2R,3S)-3-Isopropylmalate <=> 2-Isopropylmaleate + H2O (R04001, EC 4.2.1.33). Catalysed by 3-isopropylmalate/(R)-2-methylmalate dehydratase large subunit: METEAL_02240, leuC; 3-isopropylmalate/(R)-2-methylmalate dehydratase small subunit: METEAL_02250, leuD.
(3) (2R,3S)-3-Isopropylmalate => 4-Methyl-2-oxopentanoate. (2R,3S)-3-Isopropylmalate + NAD+ <=> (2S)-2-Isopropyl-3-oxosuccinate + NADH + H+ (R04426, EC 1.1.1.85). Catalysed by 3-isopropylmalate dehydrogenase: leuB (METEAL_36690). Then: 4-Methyl-2-oxopentanoate + CO2 <=> (2S)-2-Isopropyl-3-oxosuccinate (R01652). Non-enzymatic.

[dTDP-L-Rha biosynthesis, Glc-1P => dTDP-L-Rha (module M00793, complete in this genome)]
(1) D-Glucose 1-phosphate <=> dTDP-glucose. dTTP + D-Glucose 1-phosphate <=> Diphosphate + dTDP-glucose (R02328, EC 2.7.7.24). Catalysed by glucose-1-phosphate thymidylyltransferase: METEAL_02590.
(2) dTDP-glucose <=> dTDP-4-oxo-6-deoxy-D-glucose. dTDP-glucose <=> dTDP-4-oxo-6-deoxy-D-glucose + H2O (R06513, EC 4.2.1.46). Catalysed by dTDP-glucose 4,6-dehydratase: rfbB_1 (METEAL_01830), METEAL_01940, rfbB_2 (METEAL_02560).
(3) dTDP-4-oxo-6-deoxy-D-glucose <=> dTDP-4-dehydro-beta-L-rhamnose (R06514, EC 5.1.3.13). Catalysed by dTDP-4-dehydrorhamnose 3,5-epimerase: METEAL_02580.
(4) dTDP-4-dehydro-beta-L-rhamnose <=> dTDP-L-rhamnose. dTDP-L-rhamnose + NADP+ <=> dTDP-4-dehydro-beta-L-rhamnose + NADPH + H+ (R02777, EC 1.1.1.133). Catalysed by dTDP-4-dehydrorhamnose reductase: rmlD (METEAL_02570).

[Kanosamine biosynthesis, glucose-6P => kanosamine (module M00877, complete in this genome)]
(1) D-Glucose 6-phosphate <=> 3-Dehydro-D-glucose 6-phosphate. D-Glucose 6-phosphate + NAD+ <=> 3-Dehydro-D-glucose 6-phosphate + NADH + H+ (R10519, EC 1.1.1.361). Catalysed by glucose-6-phosphate 3-dehydrogenase: ntdC (METEAL_26030).
(2) 3-Dehydro-D-glucose 6-phosphate <=> Kanosamine 6-phosphate. Kanosamine 6-phosphate + 2-Oxoglutarate <=> 3-Dehydro-D-glucose 6-phosphate + L-Glutamate (R10698, EC 2.6.1.104). Catalysed by 3-dehydro-glucose-6-phosphate---glutamate transaminase: ntdA (METEAL_26040).
(3) Kanosamine 6-phosphate <=> Kanosamine. Kanosamine 6-phosphate + H2O <=> Kanosamine + Orthophosphate (R10547, EC 3.1.3.92). Catalysed by kanosamine-6-phosphate phosphatase: ntdB (METEAL_26020).

[Cysteine biosynthesis, serine => cysteine (module M00021, complete in this genome)]
(1) L-Serine <=> O-Acetyl-L-serine. L-Serine + Acetyl-CoA <=> O-Acetyl-L-serine + CoA (R00586, EC 2.3.1.30). Catalysed by serine O-acetyltransferase: METEAL_08380, METEAL_08980.
(2) O-Acetyl-L-serine + Hydrogen sulfide <=> L-Cysteine. O-Acetyl-L-serine + Hydrogen sulfide <=> L-Cysteine + Acetate (R00897, EC 2.5.1.47). Catalysed by cysteine synthase: METEAL_26220, cysM (METEAL_35260), METEAL_38810.

[Heme biosynthesis, plants and bacteria, glutamate => heme (module M00121, partly present)]
(1) L-Glutamate <=> L-Glutamyl-tRNA(Glu). tRNA(Glu) + L-Glutamate + ATP <=> L-Glutamyl-tRNA(Glu) + Diphosphate + AMP (R05578, EC 6.1.1.17). Catalysed by glutamyl-tRNA synthetase: gltX (METEAL_39740).
(2) L-Glutamyl-tRNA(Glu) <=> (S)-4-Amino-5-oxopentanoate. L-Glutamyl-tRNA(Glu) + NADPH + H+ <=> (S)-4-Amino-5-oxopentanoate + tRNA(Glu) + NADP+ (R04109, EC 1.2.1.70). Catalysed by glutamyl-tRNA reductase: METEAL_31720.
(3) (S)-4-Amino-5-oxopentanoate <=> 5-Aminolevulinate. 5-Aminolevulinate <=> (S)-4-Amino-5-oxopentanoate (R02272, EC 5.4.3.8). Catalysed by glutamate-1-semialdehyde 2,1-aminomutase: hemL (METEAL_31680).
(4) 5-Aminolevulinate <=> Porphobilinogen. 2 5-Aminolevulinate <=> Porphobilinogen + 2 H2O (R00036, EC 4.2.1.24). Catalysed by porphobilinogen synthase: hemB (METEAL_31690).
(5) Porphobilinogen <=> Hydroxymethylbilane. 4 Porphobilinogen + H2O <=> Hydroxymethylbilane + 4 Ammonia (R00084, EC 2.5.1.61). Catalysed by hydroxymethylbilane synthase: hemC (METEAL_31710).
(6) Hydroxymethylbilane <=> Uroporphyrinogen III. Reaction R03165.
(7) Uroporphyrinogen III <=> Coproporphyrinogen III. Uroporphyrinogen III <=> Coproporphyrinogen III + 4 CO2 (R03197, EC 4.1.1.37). Catalysed by uroporphyrinogen decarboxylase: hemE (METEAL_31670).
(8) Coproporphyrinogen III <=> Protoporphyrinogen IX. Coproporphyrinogen III + 2 S-Adenosyl-L-methionine <=> Protoporphyrinogen IX + 2 CO2 + 2 L-Methionine + 2 5'-Deoxyadenosine (R06895, EC 1.3.98.3). Catalysed by oxygen-independent coproporphyrinogen III oxidase: hemN_1 (METEAL_31660).
(9) Protoporphyrinogen IX <=> Protoporphyrin. Protoporphyrinogen IX + 3 Oxygen <=> Protoporphyrin + 3 Hydrogen peroxide (R03222, EC 1.3.3.4). Catalysed by protoporphyrinogen/coproporphyrinogen III oxidase: METEAL_31640.
(10) Protoporphyrin <=> Heme. Protoporphyrin + Fe2+ <=> Heme + 2 H+ (R00310, EC 4.98.1.1). Catalysed by protoporphyrin/coproporphyrin ferrochelatase: hemH (METEAL_31650).

[Riboflavin biosynthesis, plants and bacteria, GTP => riboflavin/FMN/FAD (module M00125, partly present)]
(1) GTP <=> 2,5-Diamino-6-(5-phospho-D-ribosylamino)pyrimidin-4(3H)-one. GTP + 4 H2O <=> Formate + 2,5-Diamino-6-(5-phospho-D-ribosylamino)pyrimidin-4(3H)-one + 2 Orthophosphate (R00425, EC 3.5.4.25). Catalysed by GTP cyclohydrolase II: METEAL_21320, METEAL_29510; 3,4-dihydroxy 2-butanone 4-phosphate synthase / GTP cyclohydrolase II: ribA_1 (METEAL_09760), ribA_2 (METEAL_35910).
(2) 2,5-Diamino-6-(5-phospho-D-ribosylamino)pyrimidin-4(3H)-one <=> 5-Amino-6-(5'-phosphoribosylamino)uracil. 2,5-Diamino-6-(5-phospho-D-ribosylamino)pyrimidin-4(3H)-one + H2O <=> 5-Amino-6-(5'-phosphoribosylamino)uracil + Ammonia (R03459, EC 3.5.4.26). Catalysed by diaminohydroxyphosphoribosylaminopyrimidine deaminase / 5-amino-6-(5-phosphoribosylamino)uracil reductase: METEAL_09780, METEAL_42070.
(3) 5-Amino-6-(5'-phosphoribosylamino)uracil <=> 5-Amino-6-(5'-phospho-D-ribitylamino)uracil. 5-Amino-6-(5'-phospho-D-ribitylamino)uracil + NADP+ <=> 5-Amino-6-(5'-phosphoribosylamino)uracil + NADPH + H+ (R03458, EC 1.1.1.193). Catalysed by diaminohydroxyphosphoribosylaminopyrimidine deaminase / 5-amino-6-(5-phosphoribosylamino)uracil reductase: METEAL_09780, METEAL_42070.
(4) 5-Amino-6-(5'-phospho-D-ribitylamino)uracil <=> 5-Amino-6-(1-D-ribitylamino)uracil. Reaction R07280.
(5) New starting compound: D-Ribulose 5-phosphate <=> L-3,4-Dihydroxybutan-2-one 4-phosphate. D-Ribulose 5-phosphate <=> L-3,4-Dihydroxybutan-2-one 4-phosphate + Formate (R07281, EC 4.1.99.12). Catalysed by 3,4-dihydroxy 2-butanone 4-phosphate synthase: ribB (METEAL_18700); 3,4-dihydroxy 2-butanone 4-phosphate synthase / GTP cyclohydrolase II: ribA_1, ribA_2.
(6) 5-Amino-6-(1-D-ribitylamino)uracil + L-3,4-Dihydroxybutan-2-one 4-phosphate <=> 6,7-Dimethyl-8-(D-ribityl)lumazine. 5-Amino-6-(1-D-ribitylamino)uracil + L-3,4-Dihydroxybutan-2-one 4-phosphate <=> 6,7-Dimethyl-8-(D-ribityl)lumazine + 2 H2O + Orthophosphate (R04457, EC 2.5.1.78). Catalysed by 6,7-dimethyl-8-ribityllumazine synthase: ribH (METEAL_08050).
(7) 6,7-Dimethyl-8-(D-ribityl)lumazine <=> Riboflavin. 2 6,7-Dimethyl-8-(D-ribityl)lumazine <=> Riboflavin + 5-Amino-6-(1-D-ribitylamino)uracil (R00066, EC 2.5.1.9). Catalysed by riboflavin synthase: ribE (METEAL_35850).
(8) Riboflavin <=> FMN. ATP + Riboflavin <=> ADP + FMN (R00549, EC 2.7.1.26). Catalysed by riboflavin kinase / FMN adenylyltransferase: ribF (METEAL_40440).
(9) FMN <=> FAD. ATP + FMN <=> Diphosphate + FAD (R00161, EC 2.7.7.2). Catalysed by riboflavin kinase / FMN adenylyltransferase: ribF.

[Lysine biosynthesis, DAP aminotransferase pathway, aspartate => lysine (module M00527, partly present)]
(1) L-Aspartate <=> 4-Phospho-L-aspartate. Reaction R00480 (METEAL_02170, lysC, METEAL_34070), as in step 1 of module M00018.
(2) 4-Phospho-L-aspartate <=> L-Aspartate 4-semialdehyde. Reaction R02291 (METEAL_08180), as in step 2 of module M00018.
(3) L-Aspartate 4-semialdehyde <=> (2S,4S)-4-Hydroxy-2,3,4,5-tetrahydrodipicolinate. L-Aspartate 4-semialdehyde + Pyruvate <=> (2S,4S)-4-Hydroxy-2,3,4,5-tetrahydrodipicolinate + H2O (R10147, EC 4.3.3.7). Catalysed by 4-hydroxy-tetrahydrodipicolinate synthase: dapA (METEAL_08230).
(4) (2S,4S)-4-Hydroxy-2,3,4,5-tetrahydrodipicolinate <=> 2,3,4,5-Tetrahydrodipicolinate. 2,3,4,5-Tetrahydrodipicolinate + NAD+ + H2O <=> (2S,4S)-4-Hydroxy-2,3,4,5-tetrahydrodipicolinate + NADH + H+ (R04198, EC 1.17.1.8). Catalysed by 4-hydroxy-tetrahydrodipicolinate reductase: dapB (METEAL_08240). Alternatively: 2,3,4,5-Tetrahydrodipicolinate + NADP+ + H2O <=> (2S,4S)-4-Hydroxy-2,3,4,5-tetrahydrodipicolinate + NADPH + H+ (R04199, EC 1.17.1.8). Catalysed by 4-hydroxy-tetrahydrodipicolinate reductase: dapB.
(5) 2,3,4,5-Tetrahydrodipicolinate <=> LL-2,6-Diaminoheptanedioate. Reaction R07613.
(6) LL-2,6-Diaminoheptanedioate <=> meso-2,6-Diaminoheptanedioate (R02735, EC 5.1.1.7). Catalysed by diaminopimelate epimerase: dapF (METEAL_41570).
(7) meso-2,6-Diaminoheptanedioate <=> L-Lysine. meso-2,6-Diaminoheptanedioate <=> L-Lysine + CO2 (R00451, EC 4.1.1.20). Catalysed by diaminopimelate decarboxylase: lysA (METEAL_08200), METEAL_20160, METEAL_32280.

[Histidine biosynthesis, PRPP => histidine (module M00026, partly present)]
(1) 5-Phospho-alpha-D-ribose 1-diphosphate <=> 1-(5-Phospho-D-ribosyl)-ATP. 1-(5-Phospho-D-ribosyl)-ATP + Diphosphate <=> ATP + 5-Phospho-alpha-D-ribose 1-diphosphate (R01071, EC 2.4.2.17). Catalysed by ATP phosphoribosyltransferase: hisG1 (METEAL_08880).
(2) 1-(5-Phospho-D-ribosyl)-ATP <=> Phosphoribosyl-AMP. Reaction R04035.
(3) Phosphoribosyl-AMP <=> 5-(5-Phospho-D-ribosylaminoformimino)-1-(5-phosphoribosyl)-imidazole-4-carboxamide. Reaction R04037.
(4) 5-(5-Phospho-D-ribosylaminoformimino)-1-(5-phosphoribosyl)-imidazole-4-carboxamide <=> N-(5'-Phospho-D-1'-ribulosylformimino)-5-amino-1-(5''-phospho-D-ribosyl)-4-imidazolecarboxamide (R04640, EC 5.3.1.16). Catalysed by phosphoribosylformimino-5-aminoimidazole carboxamide ribotide isomerase: METEAL_08930, hisA (METEAL_41450).
(5) N-(5'-Phospho-D-1'-ribulosylformimino)-5-amino-1-(5''-phospho-D-ribosyl)-4-imidazolecarboxamide <=> D-erythro-1-(Imidazol-4-yl)glycerol 3-phosphate. N-(5'-Phospho-D-1'-ribulosylformimino)-5-amino-1-(5''-phospho-D-ribosyl)-4-imidazolecarboxamide + L-Glutamine <=> D-erythro-1-(Imidazol-4-yl)glycerol 3-phosphate + 1-(5'-Phosphoribosyl)-5-amino-4-imidazolecarboxamide + L-Glutamate (R04558, EC 4.3.2.10). Catalysed by imidazole glycerol-phosphate synthase subunit HisF: hisF (METEAL_08920), METEAL_09100; imidazole glycerol-phosphate synthase subunit HisH: hisH_1 (METEAL_08910), hisH_2 (METEAL_09090).
(6) D-erythro-1-(Imidazol-4-yl)glycerol 3-phosphate <=> 3-(Imidazol-4-yl)-2-oxopropyl phosphate. D-erythro-1-(Imidazol-4-yl)glycerol 3-phosphate <=> 3-(Imidazol-4-yl)-2-oxopropyl phosphate + H2O (R03457, EC 4.2.1.19). Catalysed by imidazoleglycerol-phosphate dehydratase: hisB (METEAL_08900).
(7) 3-(Imidazol-4-yl)-2-oxopropyl phosphate <=> L-Histidinol phosphate. L-Histidinol phosphate + 2-Oxoglutarate <=> 3-(Imidazol-4-yl)-2-oxopropyl phosphate + L-Glutamate (R03243, EC 2.6.1.9). Catalysed by histidinol-phosphate aminotransferase: METEAL_08890, hisC (METEAL_12600).
(8) L-Histidinol phosphate <=> L-Histidinol. Reaction R03013.
(9) L-Histidinol <=> L-Histidinal. L-Histidinol + NAD+ <=> L-Histidinal + NADH + H+ (R03012, EC 1.1.1.23). Catalysed by histidinol dehydrogenase: hisD (METEAL_08940).
(10) L-Histidinal <=> L-Histidine. L-Histidinal + H2O + NAD+ <=> L-Histidine + NADH + H+ (R01163, EC 1.1.1.23). Catalysed by histidinol dehydrogenase: hisD.

[C5 isoprenoid biosynthesis, non-mevalonate pathway (module M00096, partly present)]
(1) D-Glyceraldehyde 3-phosphate + Pyruvate <=> 1-Deoxy-D-xylulose 5-phosphate. Pyruvate + D-Glyceraldehyde 3-phosphate <=> 1-Deoxy-D-xylulose 5-phosphate + CO2 (R05636, EC 2.2.1.7). Catalysed by 1-deoxy-D-xylulose-5-phosphate synthase: dxs1 (METEAL_01270).
(2) 1-Deoxy-D-xylulose 5-phosphate <=> 2-C-Methyl-D-erythritol 4-phosphate. 2-C-Methyl-D-erythritol 4-phosphate + NADP+ <=> 1-Deoxy-D-xylulose 5-phosphate + NADPH + H+ (R05688, EC 1.1.1.267). Catalysed by 1-deoxy-D-xylulose-5-phosphate reductoisomerase: dxr (METEAL_37800).
(3) 2-C-Methyl-D-erythritol 4-phosphate <=> 4-(Cytidine 5'-diphospho)-2-C-methyl-D-erythritol. 2-C-Methyl-D-erythritol 4-phosphate + CTP <=> 4-(Cytidine 5'-diphospho)-2-C-methyl-D-erythritol + Diphosphate (R05633, EC 2.7.7.60). Catalysed by 2-C-methyl-D-erythritol 4-phosphate cytidylyltransferase: ispD (METEAL_09060).
(4) 4-(Cytidine 5'-diphospho)-2-C-methyl-D-erythritol <=> 2-Phospho-4-(cytidine 5'-diphospho)-2-C-methyl-D-erythritol. 4-(Cytidine 5'-diphospho)-2-C-methyl-D-erythritol + ATP <=> 2-Phospho-4-(cytidine 5'-diphospho)-2-C-methyl-D-erythritol + ADP (R05634, EC 2.7.1.148). Catalysed by 4-diphosphocytidyl-2-C-methyl-D-erythritol kinase: ispE (METEAL_24360).
(5) 2-Phospho-4-(cytidine 5'-diphospho)-2-C-methyl-D-erythritol <=> 2-C-Methyl-D-erythritol 2,4-cyclodiphosphate. 2-Phospho-4-(cytidine 5'-diphospho)-2-C-methyl-D-erythritol <=> 2-C-Methyl-D-erythritol 2,4-cyclodiphosphate + CMP (R05637, EC 4.6.1.12). Catalysed by 2-C-methyl-D-erythritol 2,4-cyclodiphosphate synthase: ispF (METEAL_28400).
(6) 2-C-Methyl-D-erythritol 2,4-cyclodiphosphate <=> 1-Hydroxy-2-methyl-2-butenyl 4-diphosphate. 2-C-Methyl-D-erythritol 2,4-cyclodiphosphate + 2 Reduced ferredoxin <=> 1-Hydroxy-2-methyl-2-butenyl 4-diphosphate + H2O + 2 Oxidized ferredoxin (R08689, EC 1.17.7.1). Catalysed by (E)-4-hydroxy-3-methylbut-2-enyl-diphosphate synthase: ispG (METEAL_28140). Alternatively: 1-Hydroxy-2-methyl-2-butenyl 4-diphosphate + H2O + Oxidized flavodoxin <=> 2-C-Methyl-D-erythritol 2,4-cyclodiphosphate + Reduced flavodoxin (R10859, EC 1.17.7.3). Catalysed by (E)-4-hydroxy-3-methylbut-2-enyl-diphosphate synthase: ispG.
(7) 1-Hydroxy-2-methyl-2-butenyl 4-diphosphate <=> Isopentenyl diphosphate. Reaction R05884.
(8) Isopentenyl diphosphate <=> Dimethylallyl diphosphate. Reaction R01123.

[Shikimate pathway, phosphoenolpyruvate + erythrose-4P => chorismate (module M00022, partly present)]
(1) Phosphoenolpyruvate + D-Erythrose 4-phosphate <=> 2-Dehydro-3-deoxy-D-arabino-heptonate 7-phosphate. Phosphoenolpyruvate + D-Erythrose 4-phosphate + H2O <=> 2-Dehydro-3-deoxy-D-arabino-heptonate 7-phosphate + Orthophosphate (R01826, EC 2.5.1.54). Catalysed by 3-deoxy-7-phosphoheptulonate synthase: METEAL_17640, METEAL_24970.
(2) 2-Dehydro-3-deoxy-D-arabino-heptonate 7-phosphate <=> 3-Dehydroquinate. 2-Dehydro-3-deoxy-D-arabino-heptonate 7-phosphate <=> 3-Dehydroquinate + Orthophosphate (R03083, EC 4.2.3.4). Catalysed by 3-dehydroquinate synthase: aroB (METEAL_25740).
(3) 3-Dehydroquinate <=> 3-Dehydroshikimate. 3-Dehydroquinate <=> 3-Dehydroshikimate + H2O (R03084, EC 4.2.1.10). Catalysed by 3-dehydroquinate dehydratase / shikimate dehydrogenase: METEAL_26880.
(4) 3-Dehydroshikimate <=> Shikimate. Shikimate + NADP+ <=> 3-Dehydroshikimate + NADPH + H+ (R02413, EC 1.1.1.25). Catalysed by 3-dehydroquinate dehydratase / shikimate dehydrogenase: METEAL_26880.
(5) Shikimate <=> Shikimate 3-phosphate. Reaction R02412.
(6) Shikimate 3-phosphate <=> 5-O-(1-Carboxyvinyl)-3-phosphoshikimate. Phosphoenolpyruvate + Shikimate 3-phosphate <=> Orthophosphate + 5-O-(1-Carboxyvinyl)-3-phosphoshikimate (R03460, EC 2.5.1.19). Catalysed by 3-phosphoshikimate 1-carboxyvinyltransferase: METEAL_25030.
(7) 5-O-(1-Carboxyvinyl)-3-phosphoshikimate <=> Chorismate. 5-O-(1-Carboxyvinyl)-3-phosphoshikimate <=> Chorismate + Orthophosphate (R01714, EC 4.2.3.5). Catalysed by chorismate synthase: METEAL_25020.

[Glyoxylate cycle (module M00012, partly present)]
(1) Acetyl-CoA + Oxaloacetate <=> Citrate. Citrate + CoA <=> Acetyl-CoA + H2O + Oxaloacetate (R00351, EC 2.3.3.1). Catalysed by citrate synthase: gltA (METEAL_11970).
(2) Citrate <=> cis-Aconitate. Citrate <=> cis-Aconitate + H2O (R01325, EC 4.2.1.3). Catalysed by aconitate hydratase 2 / 2-methylisocitrate dehydratase: acnB (METEAL_12250).
(3) cis-Aconitate <=> Isocitrate. Isocitrate <=> cis-Aconitate + H2O (R01900, EC 4.2.1.3). Catalysed by aconitate hydratase 2 / 2-methylisocitrate dehydratase: acnB.
(4) Isocitrate <=> Glyoxylate. Isocitrate <=> Succinate + Glyoxylate (R00479, EC 4.1.3.1). Catalysed by isocitrate/methylisocitrate lyase: METEAL_24630.
(5) Acetyl-CoA + Glyoxylate <=> (S)-Malate. (S)-Malate + CoA <=> Acetyl-CoA + H2O + Glyoxylate (R00472, EC 2.3.3.9). Catalysed by malate synthase: METEAL_10980, aceB (METEAL_24620).
(6) (S)-Malate <=> Oxaloacetate. Reaction R00342.

[Ornithine-ammonia cycle (module M00978, partly present)]
(1) Ammonia <=> L-Glutamine. ATP + L-Glutamate + Ammonia <=> ADP + Orthophosphate + L-Glutamine (R00253, EC 6.3.1.2). Catalysed by glutamine synthetase: METEAL_19650, METEAL_38130, glnA (METEAL_40280).
(2) L-Glutamine <=> Carbamoyl phosphate. 2 ATP + L-Glutamine + HCO3- + H2O <=> 2 ADP + Orthophosphate + L-Glutamate + Carbamoyl phosphate (R00575, EC 6.3.5.5). Catalysed by carbamoyl-phosphate synthase large subunit: METEAL_03990, METEAL_30300; carbamoyl-phosphate synthase small subunit: carA (METEAL_30290).
(3) Carbamoyl phosphate <=> L-Citrulline. Carbamoyl phosphate + L-Ornithine <=> Orthophosphate + L-Citrulline (R01398, EC 2.1.3.3). Catalysed by ornithine carbamoyltransferase: argF (METEAL_10860).
(4) L-Citrulline <=> N-(L-Arginino)succinate. ATP + L-Citrulline + L-Aspartate <=> AMP + Diphosphate + N-(L-Arginino)succinate (R01954, EC 6.3.4.5). Catalysed by argininosuccinate synthase: argG (METEAL_32730).
(5) N-(L-Arginino)succinate <=> L-Arginine. N-(L-Arginino)succinate <=> Fumarate + L-Arginine (R01086, EC 4.3.2.1). Catalysed by argininosuccinate lyase: argH (METEAL_32740).
(6) L-Arginine <=> CO2 + Ammonia. Reaction R13308.

[C10-C20 isoprenoid biosynthesis, bacteria (module M00364, partly present)]
(1) Dimethylallyl diphosphate + Isopentenyl diphosphate <=> Geranyl diphosphate. Dimethylallyl diphosphate + Isopentenyl diphosphate <=> Diphosphate + Geranyl diphosphate (R01658, EC 2.5.1.1). Catalysed by geranylgeranyl diphosphate synthase, type II: METEAL_01280.
(2) Geranyl diphosphate + Isopentenyl diphosphate <=> trans,trans-Farnesyl diphosphate. Geranyl diphosphate + Isopentenyl diphosphate <=> Diphosphate + trans,trans-Farnesyl diphosphate (R02003, EC 2.5.1.10). Catalysed by geranylgeranyl diphosphate synthase, type II: METEAL_01280.
(3) trans,trans-Farnesyl diphosphate + Isopentenyl diphosphate <=> Geranylgeranyl diphosphate. trans,trans-Farnesyl diphosphate + Isopentenyl diphosphate <=> Diphosphate + Geranylgeranyl diphosphate (R02061, EC 2.5.1.29). Catalysed by geranylgeranyl diphosphate synthase, type II: METEAL_01280.

[Trehalose biosynthesis, D-glucose-1P => trehalose (module M00565, partly present)]
(1) D-Glucose 1-phosphate <=> ADP-glucose. ATP + D-Glucose 1-phosphate <=> Diphosphate + ADP-glucose (R00948, EC 2.7.7.27). Catalysed by glucose-1-phosphate adenylyltransferase: glgC_1 (METEAL_16950), glgC_2 (METEAL_39770).
(2) ADP-glucose <=> Amylose. ADP-glucose + Amylose <=> ADP + Amylose (R02421, EC 2.4.1.21). Catalysed by starch synthase: glgA (METEAL_16960).
(3) Amylose <=> Starch (R02110, EC 2.4.1.18). Catalysed by 1,4-alpha-glucan branching enzyme: glgB (METEAL_17000).
(4) Starch <=> Maltodextrin. Reaction R11261.
(5) Maltodextrin <=> 1-alpha-D-[(1->4)-alpha-D-Glucosyl](n-1)-alpha-D-glucopyranoside. Reaction R01824.
(6) 1-alpha-D-[(1->4)-alpha-D-Glucosyl](n-1)-alpha-D-glucopyranoside <=> alpha,alpha-Trehalose. Reaction R11256.

[Further reactions]
3-Oxo-OPC8-CoA <=> OPC6-CoA. OPC6-CoA + Acetyl-CoA <=> CoA + 3-Oxo-OPC8-CoA (R07891, EC 2.3.1.16). Catalysed by acetyl-CoA acyltransferase: fadA (METEAL_11250).
3-Oxo-OPC6-CoA <=> OPC4-CoA. OPC4-CoA + Acetyl-CoA <=> CoA + 3-Oxo-OPC6-CoA (R07895, EC 2.3.1.16). Catalysed by acetyl-CoA acyltransferase: fadA.
3-Oxo-OPC4-CoA <=> (+)-7-Isojasmonic acid CoA. (+)-7-Isojasmonic acid CoA + Acetyl-CoA <=> CoA + 3-Oxo-OPC4-CoA (R07899, EC 2.3.1.16). Catalysed by acetyl-CoA acyltransferase: fadA.
Acetyl-CoA <=> Acetoacetyl-CoA. 2 Acetyl-CoA <=> CoA + Acetoacetyl-CoA (R00238, EC 2.3.1.16, 2.3.1.9). Catalysed by acetyl-CoA C-acetyltransferase: METEAL_04090, METEAL_05070, METEAL_32090; acetyl-CoA acyltransferase: fadA.
trans-Anhydromevalonate 5-phosphate <=> Isopentenyl phosphate. trans-Anhydromevalonate 5-phosphate <=> Isopentenyl phosphate + CO2 (R12895, EC 4.1.1.126). Catalysed by flavin prenyltransferase: METEAL_09710, ubiX_1 (METEAL_09850).
(1R,6R)-6-Hydroxy-2-succinylcyclohexa-2,4-diene-1-carboxylate <=> 2-Succinylbenzoate. 2-Succinylbenzoate + H2O <=> (1R,6R)-6-Hydroxy-2-succinylcyclohexa-2,4-diene-1-carboxylate (R04031, EC 4.2.1.113). Catalysed by o-succinylbenzoate synthase: menC (METEAL_24740).
1,4-Dihydroxy-2-naphthoyl-CoA <=> 1,4-Dihydroxy-2-naphthoate. 1,4-Dihydroxy-2-naphthoyl-CoA + H2O <=> 1,4-Dihydroxy-2-naphthoate + CoA (R07262, EC 3.1.2.28). Catalysed by 1,4-dihydroxy-2-naphthoyl-CoA hydrolase: METEAL_29160.
2-Phosphoglycolate <=> Glycolate. 2-Phosphoglycolate + H2O <=> Glycolate + Orthophosphate (R01334, EC 3.1.3.18). Catalysed by phosphoglycolate phosphatase: METEAL_01750, METEAL_18030, gph-2 (METEAL_19180).
Glycolate + Oxygen <=> Glyoxylate + Hydrogen peroxide (R00475, EC 1.1.3.15). Catalysed by glycolate dehydrogenase FAD-linked subunit: METEAL_05640, glcD-1 (METEAL_36800), METEAL_41680; glycolate dehydrogenase FAD-binding subunit: METEAL_05630; glycolate dehydrogenase iron-sulfur subunit: METEAL_05620, METEAL_36790.
Glycine <=> L-Serine. 5,10-Methylenetetrahydrofolate + Glycine + H2O <=> Tetrahydrofolate + L-Serine (R00945, EC 2.1.2.1). Catalysed by glycine hydroxymethyltransferase: METEAL_00090.
Hydroxypyruvate <=> D-Glycerate. D-Glycerate + NAD+ <=> Hydroxypyruvate + NADH + H+ (R01388, EC 1.1.1.26, 1.1.1.81). Catalysed by glyoxylate reductase: METEAL_34770; hydroxypyruvate reductase: METEAL_12830.
Hydroxypyruvate <=> D-Glycerate. D-Glycerate + NADP+ <=> Hydroxypyruvate + NADPH + H+ (R01392, EC 1.1.1.81). Catalysed by hydroxypyruvate reductase: METEAL_12830.
Glycine <=> Ammonia. Glycine + Tetrahydrofolate + NAD+ <=> 5,10-Methylenetetrahydrofolate + Ammonia + CO2 + NADH + H+ (R01221, EC 1.4.1.27). Catalysed by glycine cleavage system P protein (glycine dehydrogenase) subunit 1: gcvPA (METEAL_42010); glycine cleavage system P protein (glycine dehydrogenase) subunit 2: gcvPB (METEAL_42000); dihydrolipoyl dehydrogenase: METEAL_39320; glycine cleavage system T protein (aminomethyltransferase): METEAL_14250; glycine cleavage system H protein: gcvH (METEAL_14260).
1,4-Dihydroxy-2-naphthoate + all-trans-Polyprenyl diphosphate <=> Demethylmenaquinol. all-trans-Polyprenyl diphosphate + 1,4-Dihydroxy-2-naphthoate <=> Demethylmenaquinol + Diphosphate + CO2 (R10757, EC 2.5.1.74). Catalysed by 1,4-dihydroxy-2-naphthoate polyprenyltransferase: menA (METEAL_32890).
Demethylmenaquinol <=> Menaquinol. Demethylmenaquinol + S-Adenosyl-L-methionine <=> Menaquinol + S-Adenosyl-L-homocysteine (R09736, EC 2.1.1.163). Catalysed by demethylmenaquinone methyltransferase / 2-methoxy-6-polyprenyl-1,4-benzoquinol methylase: menG (METEAL_34010).
4-Hydroxybenzoate + all-trans-Polyprenyl diphosphate <=> 4-Hydroxy-3-polyprenylbenzoate. all-trans-Polyprenyl diphosphate + 4-Hydroxybenzoate <=> 4-Hydroxy-3-polyprenylbenzoate + Diphosphate (R05000, EC 2.5.1.39). Catalysed by 4-hydroxybenzoate polyprenyltransferase: METEAL_28770.
4-Hydroxy-3-polyprenylbenzoate <=> 2-Polyprenylphenol. 2-Polyprenylphenol + CO2 <=> 4-Hydroxy-3-polyprenylbenzoate (R04985, EC 4.1.1.98). Catalysed by 4-hydroxy-3-polyprenylbenzoate decarboxylase: METEAL_00130; flavin prenyltransferase: METEAL_09710, ubiX_1.
2-Methoxy-6-all-trans-polyprenyl-1,4-benzoquinol <=> 5-Methoxy-2-methyl-3-(all-trans-polyprenyl)benzene-1,4-diol. S-Adenosyl-L-methionine + 2-Methoxy-6-all-trans-polyprenyl-1,4-benzoquinol <=> S-Adenosyl-L-homocysteine + 5-Methoxy-2-methyl-3-(all-trans-polyprenyl)benzene-1,4-diol (R09737, EC 2.1.1.201). Catalysed by demethylmenaquinone methyltransferase / 2-methoxy-6-polyprenyl-1,4-benzoquinol methylase: menG.
D-Fructose 6-phosphate <=> D-Mannose 6-phosphate. D-Mannose 6-phosphate <=> D-Fructose 6-phosphate (R00772, EC 5.3.1.8). Catalysed by mannose-1-phosphate guanylyltransferase / mannose-6-phosphate isomerase: METEAL_06660.
D-Mannose 1-phosphate <=> GDP-mannose. GTP + D-Mannose 1-phosphate <=> Diphosphate + GDP-mannose (R00885, EC 2.7.7.13). Catalysed by mannose-1-phosphate guanylyltransferase: manC (METEAL_06650); mannose-1-phosphate guanylyltransferase / mannose-6-phosphate isomerase: METEAL_06660.
Anthraniloyl-CoA <=> 2-Methylquinolin-4-ol. Anthraniloyl-CoA + 2 Malonyl-CoA <=> 2-Methylquinolin-4-ol + 3 CO2 + 3 CoA (R12049, EC 2.3.1.-). Catalysed by acyl carrier protein: METEAL_06290.
Indoleglycerol phosphate <=> Indole. Indoleglycerol phosphate <=> Indole + D-Glyceraldehyde 3-phosphate (R02340, EC 4.2.1.20). Catalysed by tryptophan synthase alpha chain: trpA; tryptophan synthase beta chain: METEAL_24930.
L-Methionine <=> S-Adenosyl-L-methionine. Orthophosphate + Diphosphate + S-Adenosyl-L-methionine <=> ATP + L-Methionine + H2O (R00177, EC 2.5.1.6). Catalysed by S-adenosylmethionine synthetase: metK_1 (METEAL_31560), metK_2 (METEAL_34530).
L-Tryptophan <=> Tryptamine. L-Tryptophan <=> Tryptamine + CO2 (R00685, EC 4.1.1.105, 4.1.1.28). Catalysed by aromatic-L-amino-acid/L-tryptophan decarboxylase: METEAL_31060.
Guanidinoproclavaminic acid <=> Proclavaminic acid. Guanidinoproclavaminic acid + H2O <=> Proclavaminic acid + Urea (R05357, EC 3.5.3.22). Catalysed by proclavaminate amidinohydrolase: speB (METEAL_21680).
Phenylpyruvate <=> L-Phenylalanine. L-Phenylalanine + 2-Oxoglutarate <=> Phenylpyruvate + L-Glutamate (R00694, EC 2.6.1.1, 2.6.1.9). Catalysed by aspartate aminotransferase: METEAL_08210, aspC (METEAL_34520); histidinol-phosphate aminotransferase: METEAL_08890, hisC.
L-Ornithine <=> D-Ornithine (R00672, EC 5.1.1.12). Catalysed by ornithine racemase: METEAL_10790.
L-Glutamate + L-Cysteine => gamma-L-Glutamyl-L-cysteine. ATP + L-Glutamate + L-Cysteine <=> ADP + Orthophosphate + gamma-L-Glutamyl-L-cysteine (R00894, EC 6.3.2.2). Catalysed by glutamate---cysteine ligase: METEAL_07450.
trans,trans-Farnesyl diphosphate <=> di-trans,poly-cis-Undecaprenyl diphosphate. trans,trans-Farnesyl diphosphate + 8 Isopentenyl diphosphate <=> di-trans,poly-cis-Undecaprenyl diphosphate + 8 Diphosphate (R06447, EC 2.5.1.31). Catalysed by undecaprenyl diphosphate synthase: METEAL_37780.
trans,trans-Farnesyl diphosphate <=> all-trans-Octaprenyl diphosphate. trans,trans-Farnesyl diphosphate + 5 Isopentenyl diphosphate <=> all-trans-Octaprenyl diphosphate + 5 Diphosphate (R09248, EC 2.5.1.90). Catalysed by octaprenyl-diphosphate synthase: ispB (METEAL_22620).
Acyl-carrier protein + Malonyl-CoA <=> Malonyl-[acyl-carrier protein]. Malonyl-CoA + Acyl-carrier protein <=> CoA + Malonyl-[acyl-carrier protein] (R01626, EC 2.3.1.39). Catalysed by [acyl-carrier-protein] S-malonyltransferase: fabD-2 (METEAL_06410).
Acetyl-CoA <=> Malonyl-CoA. ATP + Acetyl-CoA + HCO3- <=> ADP + Orthophosphate + Malonyl-CoA (R00742, EC 6.4.1.2). Catalysed by acetyl-CoA carboxylase, biotin carboxylase subunit: METEAL_04130, accC (METEAL_08020), METEAL_16100; acetyl-CoA carboxylase carboxyl transferase subunit alpha: accA (METEAL_22280); acetyl-CoA carboxylase carboxyl transferase subunit beta: accD (METEAL_41620); acetyl-CoA carboxylase biotin carboxyl carrier protein: METEAL_08030; acetyl-CoA/propionyl-CoA/long-chain acyl-CoA carboxylase, biotin carboxylase, biotin carboxyl carrier protein: METEAL_11920; acetyl-CoA/propionyl-CoA carboxylase carboxyl transferase subunit: METEAL_12370.
Acetate <=> Acetyl-CoA. ATP + Acetate + CoA <=> AMP + Diphosphate + Acetyl-CoA (R00235, EC 6.2.1.1). Catalysed by acetyl-CoA synthetase: acsA2 (METEAL_36420), METEAL_36490.
